Metabolic pathways - Lysobacter arenosi (part 1 of 7)
KEGG pathway lare01100
Organism: Lysobacter arenosi (Prokaryotes > Bacteria > other Gammaproteobacteria > Lysobacter)
Derived from the reference map by orthology, which does not show that the pathway is active here.
Only part of this genome's gene assignments is listed here.
Class: Pathway map

Fatty acid biosynthesis, elongation (module M00083, complete in this genome):
1) Acetyl-[acyl-carrier protein] + Malonyl-[acyl-carrier protein] <=> Acetoacetyl-[acp]. Acetyl-[acyl-carrier protein] + Malonyl-[acyl-carrier protein] <=> Acetoacetyl-[acp] + CO2 + Acyl-carrier protein (R04355, EC 2.3.1.179, 2.3.1.41). Catalysed by 3-oxoacyl-[acyl-carrier-protein] synthase I: fabB (HIV01_007355), HIV01_012800; 3-oxoacyl-[acyl-carrier-protein] synthase II: fabF (HIV01_001990).
2) Acetoacetyl-[acp] <=> (3R)-3-Hydroxybutanoyl-[acyl-carrier protein]. (3R)-3-Hydroxybutanoyl-[acyl-carrier protein] + NADP+ <=> Acetoacetyl-[acp] + NADPH + H+ (R04533, EC 1.1.1.100). Catalysed by 3-oxoacyl-[acyl-carrier protein] reductase: fabG (HIV01_001980), HIV01_004060, HIV01_004700, HIV01_010800, fabG (HIV01_012820), HIV01_015750.
3) (3R)-3-Hydroxybutanoyl-[acyl-carrier protein] <=> But-2-enoyl-[acyl-carrier protein]. (3R)-3-Hydroxybutanoyl-[acyl-carrier protein] <=> But-2-enoyl-[acyl-carrier protein] + H2O (R04428, EC 4.2.1.59). Catalysed by 3-hydroxyacyl-[acyl-carrier protein] dehydratase / trans-2-decenoyl-[acyl-carrier protein] isomerase: fabA (HIV01_007350); 3-hydroxyacyl-[acyl-carrier-protein] dehydratase: fabZ (HIV01_007510).
4) But-2-enoyl-[acyl-carrier protein] <=> Butyryl-[acp]. Butyryl-[acp] + NAD+ <=> But-2-enoyl-[acyl-carrier protein] + NADH + H+ (R04429, EC 1.3.1.9). Catalysed by enoyl-[acyl-carrier protein] reductase I: HIV01_001805. Alternatively: Butyryl-[acp] + NADP+ <=> But-2-enoyl-[acyl-carrier protein] + NADPH + H+ (R04430, EC 1.3.1.10). Catalysed by enoyl-[acyl-carrier protein] reductase I: HIV01_001805.
5) Butyryl-[acp] + Malonyl-[acyl-carrier protein] <=> 3-Oxohexanoyl-[acp]. Butyryl-[acp] + Malonyl-[acyl-carrier protein] <=> 3-Oxohexanoyl-[acp] + CO2 + Acyl-carrier protein (R04952, EC 2.3.1.179, 2.3.1.41). Catalysed by 3-oxoacyl-[acyl-carrier-protein] synthase I: fabB, HIV01_012800; 3-oxoacyl-[acyl-carrier-protein] synthase II: fabF.
6) 3-Oxohexanoyl-[acp] <=> (3R)-3-Hydroxyhexanoyl-[acyl-carrier protein]. (3R)-3-Hydroxyhexanoyl-[acyl-carrier protein] + NADP+ <=> 3-Oxohexanoyl-[acp] + NADPH + H+ (R04953, EC 1.1.1.100). Catalysed by 3-oxoacyl-[acyl-carrier protein] reductase: fabG, HIV01_004060, HIV01_004700, HIV01_010800, HIV01_015750.
7) (3R)-3-Hydroxyhexanoyl-[acyl-carrier protein] <=> trans-Hex-2-enoyl-[acp]. (3R)-3-Hydroxyhexanoyl-[acyl-carrier protein] <=> trans-Hex-2-enoyl-[acp] + H2O (R04954, EC 4.2.1.59). Catalysed by 3-hydroxyacyl-[acyl-carrier protein] dehydratase / trans-2-decenoyl-[acyl-carrier protein] isomerase: fabA; 3-hydroxyacyl-[acyl-carrier-protein] dehydratase: fabZ.
8) trans-Hex-2-enoyl-[acp] <=> Hexanoyl-[acp]. Hexanoyl-[acp] + NAD+ <=> trans-Hex-2-enoyl-[acp] + NADH + H+ (R04955, EC 1.3.1.9). Catalysed by enoyl-[acyl-carrier protein] reductase I: HIV01_001805. Alternatively: Hexanoyl-[acp] + NADP+ <=> trans-Hex-2-enoyl-[acp] + NADPH + H+ (R04956, EC 1.3.1.10). Catalysed by enoyl-[acyl-carrier protein] reductase I: HIV01_001805.
9) Hexanoyl-[acp] + Malonyl-[acyl-carrier protein] <=> 3-Oxooctanoyl-[acp]. Hexanoyl-[acp] + Malonyl-[acyl-carrier protein] <=> 3-Oxooctanoyl-[acp] + CO2 + Acyl-carrier protein (R04957, EC 2.3.1.179, 2.3.1.41). Catalysed by 3-oxoacyl-[acyl-carrier-protein] synthase I: fabB, HIV01_012800; 3-oxoacyl-[acyl-carrier-protein] synthase II: fabF.
10) 3-Oxooctanoyl-[acp] <=> (3R)-3-Hydroxyoctanoyl-[acyl-carrier protein]. (3R)-3-Hydroxyoctanoyl-[acyl-carrier protein] + NADP+ <=> 3-Oxooctanoyl-[acp] + NADPH + H+ (R04536, EC 1.1.1.100). Catalysed by 3-oxoacyl-[acyl-carrier protein] reductase: fabG, HIV01_004060, HIV01_004700, HIV01_010800, HIV01_015750.
11) (3R)-3-Hydroxyoctanoyl-[acyl-carrier protein] <=> trans-Oct-2-enoyl-[acp]. (3R)-3-Hydroxyoctanoyl-[acyl-carrier protein] <=> trans-Oct-2-enoyl-[acp] + H2O (R04537, EC 4.2.1.59). Catalysed by 3-hydroxyacyl-[acyl-carrier protein] dehydratase / trans-2-decenoyl-[acyl-carrier protein] isomerase: fabA; 3-hydroxyacyl-[acyl-carrier-protein] dehydratase: fabZ.
12) trans-Oct-2-enoyl-[acp] <=> Octanoyl-[acp]. Octanoyl-[acp] + NAD+ <=> trans-Oct-2-enoyl-[acp] + NADH + H+ (R04958, EC 1.3.1.9). Catalysed by enoyl-[acyl-carrier protein] reductase I: HIV01_001805. Alternatively: Octanoyl-[acp] + NADP+ <=> trans-Oct-2-enoyl-[acp] + NADPH + H+ (R04959, EC 1.3.1.10). Catalysed by enoyl-[acyl-carrier protein] reductase I: HIV01_001805.
13) Octanoyl-[acp] + Malonyl-[acyl-carrier protein] <=> 3-Oxodecanoyl-[acp]. Octanoyl-[acp] + Malonyl-[acyl-carrier protein] <=> 3-Oxodecanoyl-[acp] + CO2 + Acyl-carrier protein (R04960, EC 2.3.1.179, 2.3.1.41). Catalysed by 3-oxoacyl-[acyl-carrier-protein] synthase I: fabB, HIV01_012800; 3-oxoacyl-[acyl-carrier-protein] synthase II: fabF.
14) 3-Oxodecanoyl-[acp] <=> (3R)-3-Hydroxydecanoyl-[acyl-carrier protein]. (3R)-3-Hydroxydecanoyl-[acyl-carrier protein] + NADP+ <=> 3-Oxodecanoyl-[acp] + NADPH (R04534, EC 1.1.1.100). Catalysed by 3-oxoacyl-[acyl-carrier protein] reductase: fabG, HIV01_004060, HIV01_004700, HIV01_010800, HIV01_015750.
15) (3R)-3-Hydroxydecanoyl-[acyl-carrier protein] <=> trans-Dec-2-enoyl-[acp]. (3R)-3-Hydroxydecanoyl-[acyl-carrier protein] <=> trans-Dec-2-enoyl-[acp] + H2O (R04535, EC 4.2.1.59). Catalysed by 3-hydroxyacyl-[acyl-carrier protein] dehydratase / trans-2-decenoyl-[acyl-carrier protein] isomerase: fabA; 3-hydroxyacyl-[acyl-carrier-protein] dehydratase: fabZ.
16) trans-Dec-2-enoyl-[acp] <=> Decanoyl-[acp]. Decanoyl-[acp] + NAD+ <=> trans-Dec-2-enoyl-[acp] + NADH + H+ (R04961, EC 1.3.1.9). Catalysed by enoyl-[acyl-carrier protein] reductase I: HIV01_001805. Alternatively: Decanoyl-[acp] + NADP+ <=> trans-Dec-2-enoyl-[acp] + NADPH + H+ (R04962, EC 1.3.1.10). Catalysed by enoyl-[acyl-carrier protein] reductase I: HIV01_001805.
17) Decanoyl-[acp] + Malonyl-[acyl-carrier protein] <=> 3-Oxododecanoyl-[acp]. Decanoyl-[acp] + Malonyl-[acyl-carrier protein] <=> 3-Oxododecanoyl-[acp] + CO2 + Acyl-carrier protein (R04963, EC 2.3.1.179, 2.3.1.41). Catalysed by 3-oxoacyl-[acyl-carrier-protein] synthase I: fabB, HIV01_012800; 3-oxoacyl-[acyl-carrier-protein] synthase II: fabF.
18) 3-Oxododecanoyl-[acp] <=> (3R)-3-Hydroxydodecanoyl-[acyl-carrier protein]. (3R)-3-Hydroxydodecanoyl-[acyl-carrier protein] + NADP+ <=> 3-Oxododecanoyl-[acp] + NADPH + H+ (R04964, EC 1.1.1.100). Catalysed by 3-oxoacyl-[acyl-carrier protein] reductase: fabG, HIV01_004060, HIV01_004700, HIV01_010800, HIV01_015750.
19) (3R)-3-Hydroxydodecanoyl-[acyl-carrier protein] <=> trans-Dodec-2-enoyl-[acp]. (3R)-3-Hydroxydodecanoyl-[acyl-carrier protein] <=> trans-Dodec-2-enoyl-[acp] + H2O (R04965, EC 4.2.1.59). Catalysed by 3-hydroxyacyl-[acyl-carrier protein] dehydratase / trans-2-decenoyl-[acyl-carrier protein] isomerase: fabA; 3-hydroxyacyl-[acyl-carrier-protein] dehydratase: fabZ.
20) trans-Dodec-2-enoyl-[acp] <=> Dodecanoyl-[acyl-carrier protein]. Dodecanoyl-[acyl-carrier protein] + NAD+ <=> trans-Dodec-2-enoyl-[acp] + NADH + H+ (R04724, EC 1.3.1.9). Catalysed by enoyl-[acyl-carrier protein] reductase I: HIV01_001805. Alternatively: Dodecanoyl-[acyl-carrier protein] + NADP+ <=> trans-Dodec-2-enoyl-[acp] + NADPH + H+ (R04725, EC 1.3.1.10). Catalysed by enoyl-[acyl-carrier protein] reductase I: HIV01_001805.
21) Dodecanoyl-[acyl-carrier protein] + Malonyl-[acyl-carrier protein] <=> 3-Oxotetradecanoyl-[acp]. Dodecanoyl-[acyl-carrier protein] + Malonyl-[acyl-carrier protein] <=> 3-Oxotetradecanoyl-[acp] + CO2 + Acyl-carrier protein (R04726, EC 2.3.1.179, 2.3.1.41). Catalysed by 3-oxoacyl-[acyl-carrier-protein] synthase I: fabB, HIV01_012800; 3-oxoacyl-[acyl-carrier-protein] synthase II: fabF.
22) 3-Oxotetradecanoyl-[acp] <=> (3R)-3-Hydroxytetradecanoyl-[acyl-carrier protein]. (3R)-3-Hydroxytetradecanoyl-[acyl-carrier protein] + NADP+ <=> 3-Oxotetradecanoyl-[acp] + NADPH + H+ (R04566, EC 1.1.1.100). Catalysed by 3-oxoacyl-[acyl-carrier protein] reductase: fabG, HIV01_004060, HIV01_004700, HIV01_010800, HIV01_015750.
23) (3R)-3-Hydroxytetradecanoyl-[acyl-carrier protein] <=> trans-Tetradec-2-enoyl-[acp]. (3R)-3-Hydroxytetradecanoyl-[acyl-carrier protein] <=> trans-Tetradec-2-enoyl-[acp] + H2O (R04568, EC 4.2.1.59). Catalysed by 3-hydroxyacyl-[acyl-carrier protein] dehydratase / trans-2-decenoyl-[acyl-carrier protein] isomerase: fabA; 3-hydroxyacyl-[acyl-carrier-protein] dehydratase: fabZ.
24) trans-Tetradec-2-enoyl-[acp] <=> Tetradecanoyl-[acp]. Tetradecanoyl-[acp] + NAD+ <=> trans-Tetradec-2-enoyl-[acp] + NADH + H+ (R04966, EC 1.3.1.9). Catalysed by enoyl-[acyl-carrier protein] reductase I: HIV01_001805. Alternatively: Tetradecanoyl-[acp] + NADP+ <=> trans-Tetradec-2-enoyl-[acp] + NADPH + H+ (R04967, EC 1.3.1.10). Catalysed by enoyl-[acyl-carrier protein] reductase I: HIV01_001805.
25) Tetradecanoyl-[acp] + Malonyl-[acyl-carrier protein] <=> 3-Oxohexadecanoyl-[acp]. Tetradecanoyl-[acp] + Malonyl-[acyl-carrier protein] <=> 3-Oxohexadecanoyl-[acp] + CO2 + Acyl-carrier protein (R04968, EC 2.3.1.179, 2.3.1.41). Catalysed by 3-oxoacyl-[acyl-carrier-protein] synthase I: fabB, HIV01_012800; 3-oxoacyl-[acyl-carrier-protein] synthase II: fabF.
26) 3-Oxohexadecanoyl-[acp] <=> (3R)-3-Hydroxypalmitoyl-[acyl-carrier protein]. (3R)-3-Hydroxypalmitoyl-[acyl-carrier protein] + NADP+ <=> 3-Oxohexadecanoyl-[acp] + NADPH + H+ (R04543, EC 1.1.1.100). Catalysed by 3-oxoacyl-[acyl-carrier protein] reductase: fabG, HIV01_004060, HIV01_004700, HIV01_010800, HIV01_015750.
27) (3R)-3-Hydroxypalmitoyl-[acyl-carrier protein] <=> trans-Hexadec-2-enoyl-[acp]. (3R)-3-Hydroxypalmitoyl-[acyl-carrier protein] <=> trans-Hexadec-2-enoyl-[acp] + H2O (R04544, EC 4.2.1.59). Catalysed by 3-hydroxyacyl-[acyl-carrier protein] dehydratase / trans-2-decenoyl-[acyl-carrier protein] isomerase: fabA; 3-hydroxyacyl-[acyl-carrier-protein] dehydratase: fabZ.
28) trans-Hexadec-2-enoyl-[acp] <=> Hexadecanoyl-[acp]. Hexadecanoyl-[acp] + NAD+ <=> trans-Hexadec-2-enoyl-[acp] + NADH + H+ (R04969, EC 1.3.1.9). Catalysed by enoyl-[acyl-carrier protein] reductase I: HIV01_001805. Alternatively: Hexadecanoyl-[acp] + NADP+ <=> trans-Hexadec-2-enoyl-[acp] + NADPH + H+ (R04970, EC 1.3.1.10). Catalysed by enoyl-[acyl-carrier protein] reductase I: HIV01_001805.

beta-Oxidation (module M00087, complete in this genome):
1) Palmitoyl-CoA <=> trans-Hexadec-2-enoyl-CoA. Reaction R01279.
2) trans-Hexadec-2-enoyl-CoA <=> (S)-3-Hydroxyhexadecanoyl-CoA. (S)-3-Hydroxyhexadecanoyl-CoA <=> trans-Hexadec-2-enoyl-CoA + H2O (R04738, EC 4.2.1.17). Catalysed by 3-hydroxyacyl-CoA dehydrogenase / enoyl-CoA hydratase / 3-hydroxybutyryl-CoA epimerase: HIV01_002025.
3) (S)-3-Hydroxyhexadecanoyl-CoA <=> 3-Oxopalmitoyl-CoA. (S)-3-Hydroxyhexadecanoyl-CoA + NAD+ <=> 3-Oxopalmitoyl-CoA + NADH + H+ (R04737, EC 1.1.1.35). Catalysed by 3-hydroxyacyl-CoA dehydrogenase / enoyl-CoA hydratase / 3-hydroxybutyryl-CoA epimerase: HIV01_002025; 3-hydroxyacyl-CoA dehydrogenase: HIV01_005555.
4) 3-Oxopalmitoyl-CoA <=> Tetradecanoyl-CoA + Acetyl-CoA. Tetradecanoyl-CoA + Acetyl-CoA <=> CoA + 3-Oxopalmitoyl-CoA (R03991, EC 2.3.1.16). Catalysed by acetyl-CoA acyltransferase: HIV01_005560.
5) Tetradecanoyl-CoA <=> trans-Tetradec-2-enoyl-CoA. Reaction R03990.
6) trans-Tetradec-2-enoyl-CoA <=> (S)-3-Hydroxytetradecanoyl-CoA. (S)-3-Hydroxytetradecanoyl-CoA <=> trans-Tetradec-2-enoyl-CoA + H2O (R04740, EC 4.2.1.17). Catalysed by 3-hydroxyacyl-CoA dehydrogenase / enoyl-CoA hydratase / 3-hydroxybutyryl-CoA epimerase: HIV01_002025.
7) (S)-3-Hydroxytetradecanoyl-CoA <=> 3-Oxotetradecanoyl-CoA. (S)-3-Hydroxytetradecanoyl-CoA + NAD+ <=> 3-Oxotetradecanoyl-CoA + NADH (R04739, EC 1.1.1.35). Catalysed by 3-hydroxyacyl-CoA dehydrogenase / enoyl-CoA hydratase / 3-hydroxybutyryl-CoA epimerase: HIV01_002025; 3-hydroxyacyl-CoA dehydrogenase: HIV01_005555.
8) 3-Oxotetradecanoyl-CoA <=> Lauroyl-CoA + Acetyl-CoA. Lauroyl-CoA + Acetyl-CoA <=> CoA + 3-Oxotetradecanoyl-CoA (R03858, EC 2.3.1.16). Catalysed by acetyl-CoA acyltransferase: HIV01_005560.
9) Lauroyl-CoA <=> 2-trans-Dodecenoyl-CoA. Reaction R03857.
10) 2-trans-Dodecenoyl-CoA <=> (S)-3-Hydroxydodecanoyl-CoA. (S)-3-Hydroxydodecanoyl-CoA <=> 2-trans-Dodecenoyl-CoA + H2O (R04170, EC 4.2.1.17). Catalysed by 3-hydroxyacyl-CoA dehydrogenase / enoyl-CoA hydratase / 3-hydroxybutyryl-CoA epimerase: HIV01_002025.
11) (S)-3-Hydroxydodecanoyl-CoA <=> 3-Oxododecanoyl-CoA. (S)-3-Hydroxydodecanoyl-CoA + NAD+ <=> 3-Oxododecanoyl-CoA + NADH + H+ (R04741, EC 1.1.1.35). Catalysed by 3-hydroxyacyl-CoA dehydrogenase / enoyl-CoA hydratase / 3-hydroxybutyryl-CoA epimerase: HIV01_002025; 3-hydroxyacyl-CoA dehydrogenase: HIV01_005555.
12) 3-Oxododecanoyl-CoA <=> Decanoyl-CoA + Acetyl-CoA. Decanoyl-CoA + Acetyl-CoA <=> CoA + 3-Oxododecanoyl-CoA (R04742, EC 2.3.1.16). Catalysed by acetyl-CoA acyltransferase: HIV01_005560.
13) Decanoyl-CoA <=> trans-Dec-2-enoyl-CoA. Reaction R04754.
14) trans-Dec-2-enoyl-CoA <=> (S)-Hydroxydecanoyl-CoA. (S)-Hydroxydecanoyl-CoA <=> trans-Dec-2-enoyl-CoA + H2O (R04744, EC 4.2.1.17). Catalysed by 3-hydroxyacyl-CoA dehydrogenase / enoyl-CoA hydratase / 3-hydroxybutyryl-CoA epimerase: HIV01_002025.
15) (S)-Hydroxydecanoyl-CoA <=> 3-Oxodecanoyl-CoA. (S)-Hydroxydecanoyl-CoA + NAD+ <=> 3-Oxodecanoyl-CoA + NADH + H+ (R04743, EC 1.1.1.35). Catalysed by 3-hydroxyacyl-CoA dehydrogenase: HIV01_005555.
16) 3-Oxodecanoyl-CoA <=> Octanoyl-CoA + Acetyl-CoA. Octanoyl-CoA + Acetyl-CoA <=> CoA + 3-Oxodecanoyl-CoA (R03778, EC 2.3.1.16). Catalysed by acetyl-CoA acyltransferase: HIV01_005560.
17) Octanoyl-CoA <=> trans-Oct-2-enoyl-CoA. Reaction R03777.
18) trans-Oct-2-enoyl-CoA <=> (S)-3-Hydroxyoctanoyl-CoA. (S)-3-Hydroxyoctanoyl-CoA <=> trans-Oct-2-enoyl-CoA + H2O (R04746, EC 4.2.1.17). Catalysed by 3-hydroxyacyl-CoA dehydrogenase / enoyl-CoA hydratase / 3-hydroxybutyryl-CoA epimerase: HIV01_002025.
19) (S)-3-Hydroxyoctanoyl-CoA <=> 3-Oxooctanoyl-CoA. (S)-3-Hydroxyoctanoyl-CoA + NAD+ <=> 3-Oxooctanoyl-CoA + NADH + H+ (R04745, EC 1.1.1.35). Catalysed by 3-hydroxyacyl-CoA dehydrogenase / enoyl-CoA hydratase / 3-hydroxybutyryl-CoA epimerase: HIV01_002025; 3-hydroxyacyl-CoA dehydrogenase: HIV01_005555.
20) 3-Oxooctanoyl-CoA <=> Hexanoyl-CoA + Acetyl-CoA. Hexanoyl-CoA + Acetyl-CoA <=> CoA + 3-Oxooctanoyl-CoA (R04747, EC 2.3.1.16). Catalysed by acetyl-CoA acyltransferase: HIV01_005560.
21) Hexanoyl-CoA <=> trans-Hex-2-enoyl-CoA. Reaction R04751.
22) trans-Hex-2-enoyl-CoA <=> (S)-Hydroxyhexanoyl-CoA. (S)-Hydroxyhexanoyl-CoA <=> trans-Hex-2-enoyl-CoA + H2O (R04749, EC 4.2.1.17). Catalysed by 3-hydroxyacyl-CoA dehydrogenase / enoyl-CoA hydratase / 3-hydroxybutyryl-CoA epimerase: HIV01_002025.
23) (S)-Hydroxyhexanoyl-CoA <=> 3-Oxohexanoyl-CoA. (S)-Hydroxyhexanoyl-CoA + NAD+ <=> 3-Oxohexanoyl-CoA + NADH + H+ (R04748, EC 1.1.1.35). Catalysed by 3-hydroxyacyl-CoA dehydrogenase / enoyl-CoA hydratase / 3-hydroxybutyryl-CoA epimerase: HIV01_002025; 3-hydroxyacyl-CoA dehydrogenase: HIV01_005555.
24) 3-Oxohexanoyl-CoA <=> Butanoyl-CoA + Acetyl-CoA. Acetyl-CoA + Butanoyl-CoA <=> CoA + 3-Oxohexanoyl-CoA (R01177, EC 2.3.1.16, 2.3.1.9). Catalysed by acetyl-CoA C-acetyltransferase: HIV01_006810, HIV01_014545, HIV01_015825; acetyl-CoA acyltransferase: HIV01_005560.
25) Butanoyl-CoA <=> Crotonoyl-CoA. Reaction R01175.
26) Crotonoyl-CoA <=> (S)-3-Hydroxybutanoyl-CoA. (S)-3-Hydroxybutanoyl-CoA <=> Crotonoyl-CoA + H2O (R03026, EC 4.2.1.150, 4.2.1.17). Catalysed by short-chain-enoyl-CoA hydratase: HIV01_007210; 3-hydroxyacyl-CoA dehydrogenase / enoyl-CoA hydratase / 3-hydroxybutyryl-CoA epimerase: HIV01_002025.
27) (S)-3-Hydroxybutanoyl-CoA <=> Acetoacetyl-CoA. (S)-3-Hydroxybutanoyl-CoA + NAD+ <=> Acetoacetyl-CoA + NADH + H+ (R01975, EC 1.1.1.35). Catalysed by 3-hydroxyacyl-CoA dehydrogenase / enoyl-CoA hydratase / 3-hydroxybutyryl-CoA epimerase: HIV01_002025; 3-hydroxyacyl-CoA dehydrogenase: HIV01_005555.
28) Acetoacetyl-CoA <=> Acetyl-CoA. 2 Acetyl-CoA <=> CoA + Acetoacetyl-CoA (R00238, EC 2.3.1.16, 2.3.1.9). Catalysed by acetyl-CoA C-acetyltransferase: HIV01_006810, HIV01_014545, HIV01_015825; acetyl-CoA acyltransferase: HIV01_005560.

Tetrahydrofolate biosynthesis, GTP => THF (module M00126, complete in this genome):
1) GTP <=> Formamidopyrimidine nucleoside triphosphate. GTP + H2O <=> Formamidopyrimidine nucleoside triphosphate (R00428, EC 3.5.4.16). Catalysed by GTP cyclohydrolase IA: folE (HIV01_013660); GTP cyclohydrolase IB: HIV01_002440.
2) Formamidopyrimidine nucleoside triphosphate <=> 2,5-Diaminopyrimidine nucleoside triphosphate. Formamidopyrimidine nucleoside triphosphate + H2O <=> 2,5-Diaminopyrimidine nucleoside triphosphate + Formate (R05046, EC 3.5.4.16). Catalysed by GTP cyclohydrolase IA: folE; GTP cyclohydrolase IB: HIV01_002440.
3) 2,5-Diaminopyrimidine nucleoside triphosphate <=> 2,5-Diamino-6-(5'-triphosphoryl-3',4'-trihydroxy-2'-oxopentyl)-amino-4-oxopyrimidine (R05048, EC 3.5.4.16). Catalysed by GTP cyclohydrolase IA: folE; GTP cyclohydrolase IB: HIV01_002440.
4) 2,5-Diamino-6-(5'-triphosphoryl-3',4'-trihydroxy-2'-oxopentyl)-amino-4-oxopyrimidine <=> 7,8-Dihydroneopterin 3'-triphosphate. 7,8-Dihydroneopterin 3'-triphosphate + H2O <=> 2,5-Diamino-6-(5'-triphosphoryl-3',4'-trihydroxy-2'-oxopentyl)-amino-4-oxopyrimidine (R04639, EC 3.5.4.16). Catalysed by GTP cyclohydrolase IA: folE; GTP cyclohydrolase IB: HIV01_002440.
5) 7,8-Dihydroneopterin 3'-triphosphate <=> Dihydroneopterin phosphate. 7,8-Dihydroneopterin 3'-triphosphate + H2O <=> Dihydroneopterin phosphate + Diphosphate (R04638, EC 3.6.1.67). Catalysed by dihydroneopterin triphosphate diphosphatase: HIV01_012525.
6) Dihydroneopterin phosphate <=> 7,8-Dihydroneopterin. Reaction R04621.
* Alternative to steps 5-6: 7,8-Dihydroneopterin 3'-triphosphate <=> 7,8-Dihydroneopterin. 7,8-Dihydroneopterin 3'-triphosphate + 3 H2O <=> 7,8-Dihydroneopterin + 3 Orthophosphate (R04620, EC 3.1.3.1). Catalysed by alkaline phosphatase: HIV01_008085.
7) 7,8-Dihydroneopterin <=> 6-(Hydroxymethyl)-7,8-dihydropterin. 7,8-Dihydroneopterin <=> Glycolaldehyde + 6-(Hydroxymethyl)-7,8-dihydropterin (R03504, EC 4.1.2.25). Catalysed by 7,8-dihydroneopterin aldolase/epimerase/oxygenase: folB (HIV01_015275).
8) 6-(Hydroxymethyl)-7,8-dihydropterin <=> 6-Hydroxymethyl-7,8-dihydropterin diphosphate. ATP + 6-(Hydroxymethyl)-7,8-dihydropterin <=> AMP + 6-Hydroxymethyl-7,8-dihydropterin diphosphate (R03503, EC 2.7.6.3). Catalysed by 2-amino-4-hydroxy-6-hydroxymethyldihydropteridine diphosphokinase: folK (HIV01_002905), folK (HIV01_015280).
9) From the product of step 7: 6-(Hydroxymethyl)-7,8-dihydropterin <=> Dihydropteroate. 6-(Hydroxymethyl)-7,8-dihydropterin + 4-Aminobenzoate <=> Dihydropteroate + H2O (R03066, EC 2.5.1.15). Catalysed by dihydropteroate synthase: folP (HIV01_007895).
10) From the product of step 8: 6-Hydroxymethyl-7,8-dihydropterin diphosphate <=> Dihydropteroate. 6-Hydroxymethyl-7,8-dihydropterin diphosphate + 4-Aminobenzoate <=> Diphosphate + Dihydropteroate (R03067, EC 2.5.1.15). Catalysed by dihydropteroate synthase: folP.
11) Dihydropteroate <=> Dihydrofolate. ATP + Dihydropteroate + L-Glutamate <=> ADP + Orthophosphate + Dihydrofolate (R02237, EC 6.3.2.12, 6.3.2.17). Catalysed by dihydrofolate synthase / folylpolyglutamate synthase: folC (HIV01_008490).
12) Dihydrofolate <=> Tetrahydrofolate. Tetrahydrofolate + NAD+ <=> Dihydrofolate + NADH + H+ (R00936, EC 1.5.1.3). Catalysed by dihydrofolate reductase: HIV01_009220. Alternatively: Tetrahydrofolate + NADP+ <=> Dihydrofolate + NADPH + H+ (R00939, EC 1.5.1.3). Catalysed by dihydrofolate reductase: HIV01_009220.

De novo purine biosynthesis, PRPP + glutamine => IMP (module M00048, complete in this genome):
1) 5-Phospho-alpha-D-ribose 1-diphosphate + L-Glutamine <=> 5-Phosphoribosylamine. 5-Phosphoribosylamine + Diphosphate + L-Glutamate <=> L-Glutamine + 5-Phospho-alpha-D-ribose 1-diphosphate + H2O (R01072, EC 2.4.2.14). Catalysed by amidophosphoribosyltransferase: purF (HIV01_008475).
2) 5-Phosphoribosylamine <=> 5'-Phosphoribosylglycinamide. ATP + 5-Phosphoribosylamine + Glycine <=> ADP + Orthophosphate + 5'-Phosphoribosylglycinamide (R04144, EC 6.3.4.13). Catalysed by phosphoribosylamine---glycine ligase: purD (HIV01_016645).
3) 5'-Phosphoribosylglycinamide <=> 5'-Phosphoribosyl-N-formylglycinamide. 10-Formyltetrahydrofolate + 5'-Phosphoribosylglycinamide <=> Tetrahydrofolate + 5'-Phosphoribosyl-N-formylglycinamide (R04325, EC 2.1.2.2). Catalysed by phosphoribosylglycinamide formyltransferase 1: HIV01_000270. Alternatively: Formate + ATP + 5'-Phosphoribosylglycinamide <=> ADP + Orthophosphate + 5'-Phosphoribosyl-N-formylglycinamide (R06974, EC 6.3.1.21). Catalysed by phosphoribosylglycinamide formyltransferase 2: purT (HIV01_001485).
4) 5'-Phosphoribosyl-N-formylglycinamide <=> 2-(Formamido)-N1-(5'-phosphoribosyl)acetamidine. ATP + 5'-Phosphoribosyl-N-formylglycinamide + L-Glutamine + H2O <=> ADP + Orthophosphate + 2-(Formamido)-N1-(5'-phosphoribosyl)acetamidine + L-Glutamate (R04463, EC 6.3.5.3). Catalysed by phosphoribosylformylglycinamidine synthase: purL (HIV01_010150).
5) 2-(Formamido)-N1-(5'-phosphoribosyl)acetamidine <=> Aminoimidazole ribotide. ATP + 2-(Formamido)-N1-(5'-phosphoribosyl)acetamidine <=> ADP + Orthophosphate + Aminoimidazole ribotide (R04208, EC 6.3.3.1). Catalysed by phosphoribosylformylglycinamidine cyclo-ligase: HIV01_000280.
6) Aminoimidazole ribotide <=> 5-Carboxyamino-1-(5-phospho-D-ribosyl)imidazole. ATP + Aminoimidazole ribotide + HCO3- <=> ADP + Orthophosphate + 5-Carboxyamino-1-(5-phospho-D-ribosyl)imidazole (R07404, EC 6.3.4.18). Catalysed by 5-(carboxyamino)imidazole ribonucleotide synthase: HIV01_000780.
7) 5-Carboxyamino-1-(5-phospho-D-ribosyl)imidazole <=> 1-(5-Phospho-D-ribosyl)-5-amino-4-imidazolecarboxylate (R07405, EC 5.4.99.18). Catalysed by 5-(carboxyamino)imidazole ribonucleotide mutase: purE (HIV01_000775).
8) 1-(5-Phospho-D-ribosyl)-5-amino-4-imidazolecarboxylate <=> 1-(5'-Phosphoribosyl)-5-amino-4-(N-succinocarboxamide)-imidazole. ATP + 1-(5-Phospho-D-ribosyl)-5-amino-4-imidazolecarboxylate + L-Aspartate <=> ADP + Orthophosphate + 1-(5'-Phosphoribosyl)-5-amino-4-(N-succinocarboxamide)-imidazole (R04591, EC 6.3.2.6). Catalysed by phosphoribosylaminoimidazole-succinocarboxamide synthase: HIV01_010575.
9) 1-(5'-Phosphoribosyl)-5-amino-4-(N-succinocarboxamide)-imidazole <=> 1-(5'-Phosphoribosyl)-5-amino-4-imidazolecarboxamide. 1-(5'-Phosphoribosyl)-5-amino-4-(N-succinocarboxamide)-imidazole <=> Fumarate + 1-(5'-Phosphoribosyl)-5-amino-4-imidazolecarboxamide (R04559, EC 4.3.2.2). Catalysed by adenylosuccinate lyase: purB (HIV01_003865).
10) 1-(5'-Phosphoribosyl)-5-amino-4-imidazolecarboxamide <=> 1-(5'-Phosphoribosyl)-5-formamido-4-imidazolecarboxamide. 10-Formyltetrahydrofolate + 1-(5'-Phosphoribosyl)-5-amino-4-imidazolecarboxamide <=> Tetrahydrofolate + 1-(5'-Phosphoribosyl)-5-formamido-4-imidazolecarboxamide (R04560, EC 2.1.2.3). Catalysed by phosphoribosylaminoimidazolecarboxamide formyltransferase / IMP cyclohydrolase: purH (HIV01_016655).
11) 1-(5'-Phosphoribosyl)-5-formamido-4-imidazolecarboxamide <=> IMP. IMP + H2O <=> 1-(5'-Phosphoribosyl)-5-formamido-4-imidazolecarboxamide (R01127, EC 3.5.4.10). Catalysed by phosphoribosylaminoimidazolecarboxamide formyltransferase / IMP cyclohydrolase: purH.

Valine/isoleucine biosynthesis, pyruvate => valine / 2-oxobutanoate => isoleucine (module M00019, complete in this genome):
1) Pyruvate <=> (S)-2-Acetolactate. (S)-2-Acetolactate + CO2 <=> 2 Pyruvate (R00226, EC 2.2.1.6). Catalysed by acetolactate synthase I/II/III large subunit: HIV01_002190, HIV01_016860; acetolactate synthase II small subunit: HIV01_016855.
2) (S)-2-Acetolactate <=> 3-Hydroxy-3-methyl-2-oxobutanoic acid (R05071, EC 1.1.1.86). Catalysed by ketol-acid reductoisomerase: ilvC (HIV01_016865).
3) 3-Hydroxy-3-methyl-2-oxobutanoic acid => (R)-2,3-Dihydroxy-3-methylbutanoate. (R)-2,3-Dihydroxy-3-methylbutanoate + NADP+ <=> 3-Hydroxy-3-methyl-2-oxobutanoic acid + NADPH + H+ (R04440, EC 1.1.1.86). Catalysed by ketol-acid reductoisomerase: ilvC.
* Alternative to steps 2-3: (S)-2-Acetolactate => (R)-2,3-Dihydroxy-3-methylbutanoate. (R)-2,3-Dihydroxy-3-methylbutanoate + NADP+ <=> (S)-2-Acetolactate + NADPH + H+ (R04439, EC 1.1.1.86). Catalysed by ketol-acid reductoisomerase: ilvC.
4) (R)-2,3-Dihydroxy-3-methylbutanoate <=> 3-Methyl-2-oxobutanoic acid. (R)-2,3-Dihydroxy-3-methylbutanoate <=> 3-Methyl-2-oxobutanoic acid + H2O (R04441, EC 4.2.1.9). Catalysed by dihydroxy-acid dehydratase: HIV01_016870.
5) 3-Methyl-2-oxobutanoic acid <=> L-Valine. L-Valine + 2-Oxoglutarate <=> 3-Methyl-2-oxobutanoic acid + L-Glutamate (R01214, EC 2.6.1.42). Catalysed by branched-chain amino acid aminotransferase: HIV01_016850, HIV01_017585.
6) New starting compound: 2-Oxobutanoate <=> (S)-2-Aceto-2-hydroxybutanoate. Pyruvate + 2-Oxobutanoate <=> (S)-2-Aceto-2-hydroxybutanoate + CO2 (R08648, EC 2.2.1.6). Catalysed by acetolactate synthase I/II/III large subunit: HIV01_002190, HIV01_016860; acetolactate synthase II small subunit: HIV01_016855.
7) (S)-2-Aceto-2-hydroxybutanoate <=> (R)-3-Hydroxy-3-methyl-2-oxopentanoate (R05069, EC 1.1.1.86). Catalysed by ketol-acid reductoisomerase: ilvC.
8) (R)-3-Hydroxy-3-methyl-2-oxopentanoate => (R)-2,3-Dihydroxy-3-methylpentanoate. (R)-2,3-Dihydroxy-3-methylpentanoate + NADP+ <=> (R)-3-Hydroxy-3-methyl-2-oxopentanoate + NADPH + H+ (R05068, EC 1.1.1.86). Catalysed by ketol-acid reductoisomerase: ilvC.
9) (R)-2,3-Dihydroxy-3-methylpentanoate <=> (S)-3-Methyl-2-oxopentanoic acid. (R)-2,3-Dihydroxy-3-methylpentanoate <=> (S)-3-Methyl-2-oxopentanoic acid + H2O (R05070, EC 4.2.1.9). Catalysed by dihydroxy-acid dehydratase: HIV01_016870.
10) (S)-3-Methyl-2-oxopentanoic acid <=> L-Isoleucine. L-Isoleucine + 2-Oxoglutarate <=> (S)-3-Methyl-2-oxopentanoic acid + L-Glutamate (R02199, EC 2.6.1.42). Catalysed by branched-chain amino acid aminotransferase: HIV01_016850, HIV01_017585.

Glycolysis (Embden-Meyerhof pathway), glucose => pyruvate (module M00001, complete in this genome):
1) alpha-D-Glucose <=> alpha-D-Glucose 6-phosphate. ATP + alpha-D-Glucose <=> ADP + alpha-D-Glucose 6-phosphate (R01786, EC 2.7.1.2). Catalysed by glucokinase: glk (HIV01_003730), glk (HIV01_011110), HIV01_014285, HIV01_017190.
2) alpha-D-Glucose 6-phosphate <=> D-Fructose 6-phosphate (R13199, EC 5.3.1.9). Catalysed by glucose-6-phosphate isomerase: pgi (HIV01_002925).
3) D-Fructose 6-phosphate <=> D-Fructose 1,6-bisphosphate. ATP + D-Fructose 6-phosphate <=> ADP + D-Fructose 1,6-bisphosphate (R00756, EC 2.7.1.11). Catalysed by ATP-dependent phosphofructokinase / diphosphate-dependent phosphofructokinase: HIV01_016945.
4) D-Fructose 1,6-bisphosphate <=> Glycerone phosphate + D-Glyceraldehyde 3-phosphate (R01068, EC 4.1.2.13). Catalysed by fructose-bisphosphate aldolase, class I: HIV01_017385.
5) Glycerone phosphate <=> D-Glyceraldehyde 3-phosphate. D-Glyceraldehyde 3-phosphate <=> Glycerone phosphate (R01015, EC 5.3.1.1). Catalysed by triosephosphate isomerase (TIM): HIV01_003150.
6) D-Glyceraldehyde 3-phosphate <=> 3-Phospho-D-glyceroyl phosphate. D-Glyceraldehyde 3-phosphate + Orthophosphate + NAD+ <=> 3-Phospho-D-glyceroyl phosphate + NADH + H+ (R01061, EC 1.2.1.12). Catalysed by glyceraldehyde 3-phosphate dehydrogenase (phosphorylating): gap (HIV01_017330).
7) 3-Phospho-D-glyceroyl phosphate <=> 3-Phospho-D-glycerate. ATP + 3-Phospho-D-glycerate <=> ADP + 3-Phospho-D-glyceroyl phosphate (R01512, EC 2.7.2.3). Catalysed by phosphoglycerate kinase: HIV01_017365.
8) 3-Phospho-D-glycerate <=> 2-Phospho-D-glycerate. 2-Phospho-D-glycerate <=> 3-Phospho-D-glycerate (R01518, EC 5.4.2.12). Catalysed by 2,3-bisphosphoglycerate-independent phosphoglycerate mutase: HIV01_015080.
9) 2-Phospho-D-glycerate <=> Phosphoenolpyruvate. 2-Phospho-D-glycerate <=> Phosphoenolpyruvate + H2O (R00658, EC 4.2.1.11). Catalysed by enolase 1/2/3: eno (HIV01_007970).
10) Phosphoenolpyruvate <=> Pyruvate. ATP + Pyruvate <=> ADP + Phosphoenolpyruvate (R00200, EC 2.7.1.40). Catalysed by pyruvate kinase: pyk (HIV01_017375).

Lysine biosynthesis, succinyl-DAP pathway, aspartate => lysine (module M00016, complete in this genome):
1) L-Aspartate <=> 4-Phospho-L-aspartate. ATP + L-Aspartate <=> ADP + 4-Phospho-L-aspartate (R00480, EC 2.7.2.4). Catalysed by bifunctional aspartokinase / homoserine dehydrogenase 1: thrA (HIV01_016885).
2) 4-Phospho-L-aspartate <=> L-Aspartate 4-semialdehyde. L-Aspartate 4-semialdehyde + Orthophosphate + NADP+ <=> 4-Phospho-L-aspartate + NADPH + H+ (R02291, EC 1.2.1.11). Catalysed by aspartate-semialdehyde dehydrogenase: HIV01_003095.
3) L-Aspartate 4-semialdehyde <=> (2S,4S)-4-Hydroxy-2,3,4,5-tetrahydrodipicolinate. L-Aspartate 4-semialdehyde + Pyruvate <=> (2S,4S)-4-Hydroxy-2,3,4,5-tetrahydrodipicolinate + H2O (R10147, EC 4.3.3.7). Catalysed by 4-hydroxy-tetrahydrodipicolinate synthase: HIV01_002880.
4) (2S,4S)-4-Hydroxy-2,3,4,5-tetrahydrodipicolinate <=> 2,3,4,5-Tetrahydrodipicolinate. 2,3,4,5-Tetrahydrodipicolinate + NAD+ + H2O <=> (2S,4S)-4-Hydroxy-2,3,4,5-tetrahydrodipicolinate + NADH + H+ (R04198, EC 1.17.1.8). Catalysed by 4-hydroxy-tetrahydrodipicolinate reductase: HIV01_004365. Alternatively: 2,3,4,5-Tetrahydrodipicolinate + NADP+ + H2O <=> (2S,4S)-4-Hydroxy-2,3,4,5-tetrahydrodipicolinate + NADPH + H+ (R04199, EC 1.17.1.8). Catalysed by 4-hydroxy-tetrahydrodipicolinate reductase: HIV01_004365.
5) 2,3,4,5-Tetrahydrodipicolinate <=> N-Succinyl-2-L-amino-6-oxoheptanedioate. Succinyl-CoA + 2,3,4,5-Tetrahydrodipicolinate + H2O <=> CoA + N-Succinyl-2-L-amino-6-oxoheptanedioate (R04365, EC 2.3.1.117). Catalysed by 2,3,4,5-tetrahydropyridine-2,6-dicarboxylate N-succinyltransferase: dapD (HIV01_007415).
6) N-Succinyl-2-L-amino-6-oxoheptanedioate <=> N-Succinyl-LL-2,6-diaminoheptanedioate. N-Succinyl-LL-2,6-diaminoheptanedioate + 2-Oxoglutarate <=> N-Succinyl-2-L-amino-6-oxoheptanedioate + L-Glutamate (R04475, EC 2.6.1.17). Catalysed by acetylornithine/N-succinyldiaminopimelate aminotransferase: HIV01_016985.
7) N-Succinyl-LL-2,6-diaminoheptanedioate <=> LL-2,6-Diaminoheptanedioate. N-Succinyl-LL-2,6-diaminoheptanedioate + H2O <=> Succinate + LL-2,6-Diaminoheptanedioate (R02734, EC 3.5.1.18). Catalysed by succinyl-diaminopimelate desuccinylase: dapE (HIV01_007405).
8) LL-2,6-Diaminoheptanedioate <=> meso-2,6-Diaminoheptanedioate (R02735, EC 5.1.1.7). Catalysed by diaminopimelate epimerase: HIV01_011875.
9) meso-2,6-Diaminoheptanedioate <=> L-Lysine. meso-2,6-Diaminoheptanedioate <=> L-Lysine + CO2 (R00451, EC 4.1.1.20). Catalysed by diaminopimelate decarboxylase: lysA (HIV01_002280).
